# Biosynthesis of secondary metabolites - Gordonia mangrovi (part 1 of 3)
KEGG pathway gmg01110
Organism: Gordonia mangrovi (Prokaryotes > Bacteria > Actinomycetota > Gordonia)
The steps and any description are KEGG's general ones. This genome's genes are matched to them by orthology.
Class: Pathway map

Valine/isoleucine biosynthesis, pyruvate => valine / 2-oxobutanoate => isoleucine (module M00019, complete in this genome):
1. Pyruvate <=> (S)-2-Acetolactate. (S)-2-Acetolactate + CO2 <=> 2 Pyruvate (R00226, EC 2.2.1.6). Catalysed by acetolactate synthase I/II/III large subunit: NWF22_01185, NWF22_17355; acetolactate synthase I/III small subunit: ilvN (NWF22_01180).
2. (S)-2-Acetolactate <=> 3-Hydroxy-3-methyl-2-oxobutanoic acid (R05071, EC 1.1.1.86). Catalysed by ketol-acid reductoisomerase: ilvC (NWF22_01175).
3. 3-Hydroxy-3-methyl-2-oxobutanoic acid <=> (R)-2,3-Dihydroxy-3-methylbutanoate. (R)-2,3-Dihydroxy-3-methylbutanoate + NADP+ <=> 3-Hydroxy-3-methyl-2-oxobutanoic acid + NADPH + H+ (R04440, EC 1.1.1.86). Catalysed by ketol-acid reductoisomerase: ilvC.
Alternative to steps 2-3: (S)-2-Acetolactate => (R)-2,3-Dihydroxy-3-methylbutanoate. (R)-2,3-Dihydroxy-3-methylbutanoate + NADP+ <=> (S)-2-Acetolactate + NADPH + H+ (R04439, EC 1.1.1.86). Catalysed by ketol-acid reductoisomerase: ilvC.
4. (R)-2,3-Dihydroxy-3-methylbutanoate <=> 3-Methyl-2-oxobutanoic acid. (R)-2,3-Dihydroxy-3-methylbutanoate <=> 3-Methyl-2-oxobutanoic acid + H2O (R04441, EC 4.2.1.9). Catalysed by dihydroxy-acid dehydratase: ilvD (NWF22_01195), ilvD (NWF22_23125).
5. 3-Methyl-2-oxobutanoic acid <=> L-Valine. L-Valine + 2-Oxoglutarate <=> 3-Methyl-2-oxobutanoic acid + L-Glutamate (R01214, EC 2.6.1.42). Catalysed by branched-chain amino acid aminotransferase: NWF22_00395.
6. New starting compound: 2-Oxobutanoate <=> (S)-2-Aceto-2-hydroxybutanoate. Pyruvate + 2-Oxobutanoate <=> (S)-2-Aceto-2-hydroxybutanoate + CO2 (R08648, EC 2.2.1.6). Catalysed by acetolactate synthase I/II/III large subunit: NWF22_01185, NWF22_17355; acetolactate synthase I/III small subunit: ilvN.
7. (S)-2-Aceto-2-hydroxybutanoate <=> (R)-3-Hydroxy-3-methyl-2-oxopentanoate (R05069, EC 1.1.1.86). Catalysed by ketol-acid reductoisomerase: ilvC.
8. (R)-3-Hydroxy-3-methyl-2-oxopentanoate <=> (R)-2,3-Dihydroxy-3-methylpentanoate. (R)-2,3-Dihydroxy-3-methylpentanoate + NADP+ <=> (R)-3-Hydroxy-3-methyl-2-oxopentanoate + NADPH + H+ (R05068, EC 1.1.1.86). Catalysed by ketol-acid reductoisomerase: ilvC.
9. (R)-2,3-Dihydroxy-3-methylpentanoate <=> (S)-3-Methyl-2-oxopentanoic acid. (R)-2,3-Dihydroxy-3-methylpentanoate <=> (S)-3-Methyl-2-oxopentanoic acid + H2O (R05070, EC 4.2.1.9). Catalysed by dihydroxy-acid dehydratase: ilvD.
10. (S)-3-Methyl-2-oxopentanoic acid <=> L-Isoleucine. L-Isoleucine + 2-Oxoglutarate <=> (S)-3-Methyl-2-oxopentanoic acid + L-Glutamate (R02199, EC 2.6.1.42). Catalysed by branched-chain amino acid aminotransferase: NWF22_00395.

Histidine biosynthesis, PRPP => histidine (module M00026, complete in this genome):
1. 5-Phospho-alpha-D-ribose 1-diphosphate <=> 1-(5-Phospho-D-ribosyl)-ATP. 1-(5-Phospho-D-ribosyl)-ATP + Diphosphate <=> ATP + 5-Phospho-alpha-D-ribose 1-diphosphate (R01071, EC 2.4.2.17). Catalysed by ATP phosphoribosyltransferase: hisG (NWF22_22325).
2. 1-(5-Phospho-D-ribosyl)-ATP <=> Phosphoribosyl-AMP. 1-(5-Phospho-D-ribosyl)-ATP + H2O <=> Phosphoribosyl-AMP + Diphosphate (R04035, EC 3.6.1.31). Catalysed by phosphoribosyl-ATP pyrophosphohydrolase: NWF22_22320.
3. Phosphoribosyl-AMP <=> 5-(5-Phospho-D-ribosylaminoformimino)-1-(5-phosphoribosyl)-imidazole-4-carboxamide. Phosphoribosyl-AMP + H2O <=> 5-(5-Phospho-D-ribosylaminoformimino)-1-(5-phosphoribosyl)-imidazole-4-carboxamide (R04037, EC 3.5.4.19). Catalysed by phosphoribosyl-AMP cyclohydrolase: hisI (NWF22_24265).
4. 5-(5-Phospho-D-ribosylaminoformimino)-1-(5-phosphoribosyl)-imidazole-4-carboxamide <=> N-(5'-Phospho-D-1'-ribulosylformimino)-5-amino-1-(5''-phospho-D-ribosyl)-4-imidazolecarboxamide (R04640, EC 5.3.1.16). Catalysed by phosphoribosyl isomerase A: priA (NWF22_24280).
5. N-(5'-Phospho-D-1'-ribulosylformimino)-5-amino-1-(5''-phospho-D-ribosyl)-4-imidazolecarboxamide <=> D-erythro-1-(Imidazol-4-yl)glycerol 3-phosphate. N-(5'-Phospho-D-1'-ribulosylformimino)-5-amino-1-(5''-phospho-D-ribosyl)-4-imidazolecarboxamide + L-Glutamine <=> D-erythro-1-(Imidazol-4-yl)glycerol 3-phosphate + 1-(5'-Phosphoribosyl)-5-amino-4-imidazolecarboxamide + L-Glutamate (R04558, EC 4.3.2.10). Catalysed by imidazole glycerol-phosphate synthase subunit HisF: hisF (NWF22_24270); imidazole glycerol-phosphate synthase subunit HisH: hisH (NWF22_24290).
6. D-erythro-1-(Imidazol-4-yl)glycerol 3-phosphate <=> 3-(Imidazol-4-yl)-2-oxopropyl phosphate. D-erythro-1-(Imidazol-4-yl)glycerol 3-phosphate <=> 3-(Imidazol-4-yl)-2-oxopropyl phosphate + H2O (R03457, EC 4.2.1.19). Catalysed by imidazoleglycerol-phosphate dehydratase: hisB (NWF22_24295).
7. 3-(Imidazol-4-yl)-2-oxopropyl phosphate <=> L-Histidinol phosphate. L-Histidinol phosphate + 2-Oxoglutarate <=> 3-(Imidazol-4-yl)-2-oxopropyl phosphate + L-Glutamate (R03243, EC 2.6.1.9). Catalysed by histidinol-phosphate aminotransferase: cobC (NWF22_00520), hisC (NWF22_11255), NWF22_17370, NWF22_24300.
8. L-Histidinol phosphate <=> L-Histidinol. L-Histidinol phosphate + H2O <=> L-Histidinol + Orthophosphate (R03013, EC 3.1.3.15). Catalysed by histidinol-phosphatase: hisN (NWF22_02140).
9. L-Histidinol <=> L-Histidinal. L-Histidinol + NAD+ <=> L-Histidinal + NADH + H+ (R03012, EC 1.1.1.23). Catalysed by histidinol dehydrogenase: hisD (NWF22_24305).
10. L-Histidinal <=> L-Histidine. L-Histidinal + H2O + NAD+ <=> L-Histidine + NADH + H+ (R01163, EC 1.1.1.23). Catalysed by histidinol dehydrogenase: hisD.

Siroheme biosynthesis, glutamyl-tRNA => siroheme (module M00846, complete in this genome):
1. L-Glutamyl-tRNA(Glu) <=> (S)-4-Amino-5-oxopentanoate. L-Glutamyl-tRNA(Glu) + NADPH + H+ <=> (S)-4-Amino-5-oxopentanoate + tRNA(Glu) + NADP+ (R04109, EC 1.2.1.70). Catalysed by glutamyl-tRNA reductase: NWF22_05725.
2. (S)-4-Amino-5-oxopentanoate <=> 5-Aminolevulinate. 5-Aminolevulinate <=> (S)-4-Amino-5-oxopentanoate (R02272, EC 5.4.3.8). Catalysed by glutamate-1-semialdehyde 2,1-aminomutase: hemL (NWF22_05625).
3. 5-Aminolevulinate <=> Porphobilinogen. 2 5-Aminolevulinate <=> Porphobilinogen + 2 H2O (R00036, EC 4.2.1.24). Catalysed by porphobilinogen synthase: hemB (NWF22_05710).
4. Porphobilinogen <=> Hydroxymethylbilane. 4 Porphobilinogen + H2O <=> Hydroxymethylbilane + 4 Ammonia (R00084, EC 2.5.1.61). Catalysed by hydroxymethylbilane synthase: hemC (NWF22_05720).
5. Hydroxymethylbilane <=> Uroporphyrinogen III. Hydroxymethylbilane <=> Uroporphyrinogen III + H2O (R03165, EC 4.2.1.75). Catalysed by uroporphyrinogen-III synthase: NWF22_02345; uroporphyrinogen III methyltransferase / synthase: NWF22_05715.
6. Uroporphyrinogen III <=> Precorrin 2. 2 S-Adenosyl-L-methionine + Uroporphyrinogen III <=> 2 S-Adenosyl-L-homocysteine + Precorrin 2 (R03194, EC 2.1.1.107). Catalysed by uroporphyrin-III C-methyltransferase / precorrin-2 dehydrogenase / sirohydrochlorin ferrochelatase: cobA (NWF22_20780); uroporphyrinogen III methyltransferase / synthase: NWF22_05715.
7. Precorrin 2 <=> Sirohydrochlorin. Precorrin 2 + NAD+ <=> Sirohydrochlorin + NADH + H+ (R03947, EC 1.3.1.76). Catalysed by uroporphyrin-III C-methyltransferase / precorrin-2 dehydrogenase / sirohydrochlorin ferrochelatase: cobA.
8. Sirohydrochlorin <=> Siroheme. Siroheme + 2 H+ <=> Fe2+ + Sirohydrochlorin (R02864, EC 4.99.1.4). Catalysed by uroporphyrin-III C-methyltransferase / precorrin-2 dehydrogenase / sirohydrochlorin ferrochelatase: cobA.

Shikimate pathway, phosphoenolpyruvate + erythrose-4P => chorismate (module M00022, complete in this genome):
1. Phosphoenolpyruvate + D-Erythrose 4-phosphate <=> 2-Dehydro-3-deoxy-D-arabino-heptonate 7-phosphate. Phosphoenolpyruvate + D-Erythrose 4-phosphate + H2O <=> 2-Dehydro-3-deoxy-D-arabino-heptonate 7-phosphate + Orthophosphate (R01826, EC 2.5.1.54). Catalysed by 3-deoxy-7-phosphoheptulonate synthase: NWF22_00225, NWF22_18585.
2. 2-Dehydro-3-deoxy-D-arabino-heptonate 7-phosphate <=> 3-Dehydroquinate. 2-Dehydro-3-deoxy-D-arabino-heptonate 7-phosphate <=> 3-Dehydroquinate + Orthophosphate (R03083, EC 4.2.3.4). Catalysed by 3-dehydroquinate synthase: aroB (NWF22_21785).
3. 3-Dehydroquinate <=> 3-Dehydroshikimate. 3-Dehydroquinate <=> 3-Dehydroshikimate + H2O (R03084, EC 4.2.1.10). Catalysed by 3-dehydroquinate dehydratase II: aroQ (NWF22_11095).
4. 3-Dehydroshikimate <=> Shikimate. Shikimate + NADP+ <=> 3-Dehydroshikimate + NADPH + H+ (R02413, EC 1.1.1.25). Catalysed by shikimate dehydrogenase: NWF22_23510.
5. Shikimate <=> Shikimate 3-phosphate. ATP + Shikimate <=> ADP + Shikimate 3-phosphate (R02412, EC 2.7.1.71). Catalysed by shikimate kinase: NWF22_21780.
6. Shikimate 3-phosphate <=> 5-O-(1-Carboxyvinyl)-3-phosphoshikimate. Phosphoenolpyruvate + Shikimate 3-phosphate <=> Orthophosphate + 5-O-(1-Carboxyvinyl)-3-phosphoshikimate (R03460, EC 2.5.1.19). Catalysed by 3-phosphoshikimate 1-carboxyvinyltransferase: aroA (NWF22_02780).
7. 5-O-(1-Carboxyvinyl)-3-phosphoshikimate <=> Chorismate. 5-O-(1-Carboxyvinyl)-3-phosphoshikimate <=> Chorismate + Orthophosphate (R01714, EC 4.2.3.5). Catalysed by chorismate synthase: aroC (NWF22_21775).

Glyoxylate cycle (module M00012, complete in this genome):
1. Acetyl-CoA + Oxaloacetate <=> Citrate. Citrate + CoA <=> Acetyl-CoA + H2O + Oxaloacetate (R00351, EC 2.3.3.1). Catalysed by citrate synthase: NWF22_17065, NWF22_17105.
2. Citrate <=> cis-Aconitate. Citrate <=> cis-Aconitate + H2O (R01325, EC 4.2.1.3). Catalysed by aconitate hydratase A / 2-methylisocitrate dehydratase: NWF22_11490, NWF22_22100.
3. cis-Aconitate <=> Isocitrate. Isocitrate <=> cis-Aconitate + H2O (R01900, EC 4.2.1.3). Catalysed by aconitate hydratase A / 2-methylisocitrate dehydratase: NWF22_11490, NWF22_22100.
4. Isocitrate <=> Glyoxylate. Isocitrate <=> Succinate + Glyoxylate (R00479, EC 4.1.3.1). Catalysed by isocitrate/methylisocitrate lyase: aceA (NWF22_13945).
5. Acetyl-CoA + Glyoxylate <=> (S)-Malate. (S)-Malate + CoA <=> Acetyl-CoA + H2O + Glyoxylate (R00472, EC 2.3.3.9). Catalysed by malate synthase: NWF22_23400.
6. (S)-Malate <=> Oxaloacetate. (S)-Malate + NAD+ <=> Oxaloacetate + NADH + H+ (R00342, EC 1.1.1.37). Catalysed by malate dehydrogenase: NWF22_23460.

Threonine biosynthesis, aspartate => homoserine => threonine (module M00018, complete in this genome):
1. L-Aspartate <=> 4-Phospho-L-aspartate. ATP + L-Aspartate <=> ADP + 4-Phospho-L-aspartate (R00480, EC 2.7.2.4). Catalysed by aspartate kinase: NWF22_08415.
2. 4-Phospho-L-aspartate <=> L-Aspartate 4-semialdehyde. L-Aspartate 4-semialdehyde + Orthophosphate + NADP+ <=> 4-Phospho-L-aspartate + NADPH + H+ (R02291, EC 1.2.1.11). Catalysed by aspartate-semialdehyde dehydrogenase: NWF22_08410.
3. L-Aspartate 4-semialdehyde <=> L-Homoserine. L-Homoserine + NAD+ <=> L-Aspartate 4-semialdehyde + NADH + H+ (R01773, EC 1.1.1.3). Catalysed by homoserine dehydrogenase: NWF22_19580. Alternatively: L-Homoserine + NADP+ <=> L-Aspartate 4-semialdehyde + NADPH + H+ (R01775, EC 1.1.1.3). Catalysed by homoserine dehydrogenase: NWF22_19580.
4. L-Homoserine <=> O-Phospho-L-homoserine. ATP + L-Homoserine <=> ADP + O-Phospho-L-homoserine (R01771, EC 2.7.1.39). Catalysed by homoserine kinase: thrB (NWF22_19590).
5. O-Phospho-L-homoserine <=> L-Threonine. O-Phospho-L-homoserine + H2O <=> L-Threonine + Orthophosphate (R01466, EC 4.2.3.1). Catalysed by threonine synthase: thrC (NWF22_19585).

Leucine biosynthesis, 2-oxoisovalerate => 2-oxoisocaproate (module M00432, complete in this genome):
1. 3-Methyl-2-oxobutanoic acid + Acetyl-CoA <=> alpha-Isopropylmalate. alpha-Isopropylmalate + CoA <=> Acetyl-CoA + 3-Methyl-2-oxobutanoic acid + H2O (R01213, EC 2.3.3.13). Catalysed by 2-isopropylmalate synthase: leuA (NWF22_08445).
2. alpha-Isopropylmalate <=> (2R,3S)-3-Isopropylmalate. alpha-Isopropylmalate <=> 2-Isopropylmaleate + H2O (R03968, EC 4.2.1.33). Catalysed by 3-isopropylmalate/(R)-2-methylmalate dehydratase large subunit: leuC (NWF22_01085), leuC (NWF22_13570); 3-isopropylmalate/(R)-2-methylmalate dehydratase small subunit: leuD (NWF22_01080), leuD (NWF22_13565). Then: (2R,3S)-3-Isopropylmalate <=> 2-Isopropylmaleate + H2O (R04001, EC 4.2.1.33). Catalysed by 3-isopropylmalate/(R)-2-methylmalate dehydratase large subunit: leuC; 3-isopropylmalate/(R)-2-methylmalate dehydratase small subunit: leuD.
3. (2R,3S)-3-Isopropylmalate => 4-Methyl-2-oxopentanoate. (2R,3S)-3-Isopropylmalate + NAD+ <=> (2S)-2-Isopropyl-3-oxosuccinate + NADH + H+ (R04426, EC 1.1.1.85). Catalysed by 3-isopropylmalate dehydrogenase: NWF22_01140. Then: 4-Methyl-2-oxopentanoate + CO2 <=> (2S)-2-Isopropyl-3-oxosuccinate (R01652). Non-enzymatic.

dTDP-L-Rha biosynthesis, Glc-1P => dTDP-L-Rha (module M00793, complete in this genome):
1. D-Glucose 1-phosphate <=> dTDP-glucose. dTTP + D-Glucose 1-phosphate <=> Diphosphate + dTDP-glucose (R02328, EC 2.7.7.24). Catalysed by glucose-1-phosphate thymidylyltransferase: rfbA (NWF22_04675), rfbA (NWF22_07995).
2. dTDP-glucose <=> dTDP-4-oxo-6-deoxy-D-glucose. dTDP-glucose <=> dTDP-4-oxo-6-deoxy-D-glucose + H2O (R06513, EC 4.2.1.46). Catalysed by dTDP-glucose 4,6-dehydratase: NWF22_05185, rfbB (NWF22_08000).
3. dTDP-4-oxo-6-deoxy-D-glucose <=> dTDP-4-dehydro-beta-L-rhamnose (R06514, EC 5.1.3.13). Catalysed by dTDP-4-dehydrorhamnose 3,5-epimerase: NWF22_07990.
4. dTDP-4-dehydro-beta-L-rhamnose <=> dTDP-L-rhamnose. dTDP-L-rhamnose + NADP+ <=> dTDP-4-dehydro-beta-L-rhamnose + NADPH + H+ (R02777, EC 1.1.1.133). Catalysed by dTDP-4-dehydrorhamnose reductase: rfbD (NWF22_19390).

C10-C20 isoprenoid biosynthesis, bacteria (module M00364, complete in this genome):
1. Dimethylallyl diphosphate + Isopentenyl diphosphate <=> Geranyl diphosphate. Dimethylallyl diphosphate + Isopentenyl diphosphate <=> Diphosphate + Geranyl diphosphate (R01658, EC 2.5.1.1). Catalysed by geranylgeranyl diphosphate synthase, type I: NWF22_00200, NWF22_11865.
2. Geranyl diphosphate + Isopentenyl diphosphate <=> trans,trans-Farnesyl diphosphate. Geranyl diphosphate + Isopentenyl diphosphate <=> Diphosphate + trans,trans-Farnesyl diphosphate (R02003, EC 2.5.1.10). Catalysed by geranylgeranyl diphosphate synthase, type I: NWF22_00200, NWF22_11865.
3. trans,trans-Farnesyl diphosphate + Isopentenyl diphosphate <=> Geranylgeranyl diphosphate. trans,trans-Farnesyl diphosphate + Isopentenyl diphosphate <=> Diphosphate + Geranylgeranyl diphosphate (R02061, EC 2.5.1.29). Catalysed by geranylgeranyl diphosphate synthase, type I: NWF22_00200, NWF22_11865.

Heme biosynthesis, plants and bacteria, glutamate => heme (module M00121, partly present):
1. L-Glutamate <=> L-Glutamyl-tRNA(Glu). tRNA(Glu) + L-Glutamate + ATP <=> L-Glutamyl-tRNA(Glu) + Diphosphate + AMP (R05578, EC 6.1.1.17). Catalysed by glutamyl-tRNA synthetase: gltX (NWF22_01110), gluQRS (NWF22_11470).
2. L-Glutamyl-tRNA(Glu) <=> (S)-4-Amino-5-oxopentanoate. Reaction R04109 (NWF22_05725), as in step 1 of module M00846.
3. (S)-4-Amino-5-oxopentanoate <=> 5-Aminolevulinate. Reaction R02272 (hemL), as in step 2 of module M00846.
4. 5-Aminolevulinate <=> Porphobilinogen. Reaction R00036 (hemB), as in step 3 of module M00846.
5. Porphobilinogen <=> Hydroxymethylbilane. Reaction R00084 (hemC), as in step 4 of module M00846.
6. Hydroxymethylbilane <=> Uroporphyrinogen III. Reaction R03165 (NWF22_02345, NWF22_05715), as in step 5 of module M00846.
7. Uroporphyrinogen III <=> Coproporphyrinogen III. Uroporphyrinogen III <=> Coproporphyrinogen III + 4 CO2 (R03197, EC 4.1.1.37). Catalysed by uroporphyrinogen decarboxylase: hemE (NWF22_21380).
8. Coproporphyrinogen III <=> Protoporphyrinogen IX. Reaction R03220 or R06895. No gene is listed for this step.
9. Protoporphyrinogen IX <=> Protoporphyrin. Protoporphyrinogen IX + 3 Oxygen <=> Protoporphyrin + 3 Hydrogen peroxide (R03222, EC 1.3.3.4). Catalysed by protoporphyrinogen/coproporphyrinogen III oxidase: hemG (NWF22_21385). Alternatively: Protoporphyrinogen IX + 3 Quinone <=> Protoporphyrin + 3 Hydroquinone (R09489, EC 1.3.5.3). Catalysed by menaquinone-dependent protoporphyrinogen oxidase: NWF22_03165.
10. Protoporphyrin <=> Heme. Protoporphyrin + Fe2+ <=> Heme + 2 H+ (R00310, EC 4.98.1.1). Catalysed by protoporphyrin/coproporphyrin ferrochelatase: NWF22_22140.

Riboflavin biosynthesis, plants and bacteria, GTP => riboflavin/FMN/FAD (module M00125, partly present):
1. GTP <=> 2,5-Diamino-6-(5-phospho-D-ribosylamino)pyrimidin-4(3H)-one. GTP + 4 H2O <=> Formate + 2,5-Diamino-6-(5-phospho-D-ribosylamino)pyrimidin-4(3H)-one + 2 Orthophosphate (R00425, EC 3.5.4.25). Catalysed by 3,4-dihydroxy 2-butanone 4-phosphate synthase / GTP cyclohydrolase II: NWF22_21900.
2. 2,5-Diamino-6-(5-phospho-D-ribosylamino)pyrimidin-4(3H)-one <=> 5-Amino-6-(5'-phosphoribosylamino)uracil. 2,5-Diamino-6-(5-phospho-D-ribosylamino)pyrimidin-4(3H)-one + H2O <=> 5-Amino-6-(5'-phosphoribosylamino)uracil + Ammonia (R03459, EC 3.5.4.26). Catalysed by diaminohydroxyphosphoribosylaminopyrimidine deaminase / 5-amino-6-(5-phosphoribosylamino)uracil reductase: ribD (NWF22_21890).
3. 5-Amino-6-(5'-phosphoribosylamino)uracil <=> 5-Amino-6-(5'-phospho-D-ribitylamino)uracil. 5-Amino-6-(5'-phospho-D-ribitylamino)uracil + NADP+ <=> 5-Amino-6-(5'-phosphoribosylamino)uracil + NADPH + H+ (R03458, EC 1.1.1.193). Catalysed by diaminohydroxyphosphoribosylaminopyrimidine deaminase / 5-amino-6-(5-phosphoribosylamino)uracil reductase: ribD.
4. 5-Amino-6-(5'-phospho-D-ribitylamino)uracil <=> 5-Amino-6-(1-D-ribitylamino)uracil. Reaction R07280. No gene is listed for this step.
5. New starting compound: D-Ribulose 5-phosphate <=> L-3,4-Dihydroxybutan-2-one 4-phosphate. D-Ribulose 5-phosphate <=> L-3,4-Dihydroxybutan-2-one 4-phosphate + Formate (R07281, EC 4.1.99.12). Catalysed by 3,4-dihydroxy 2-butanone 4-phosphate synthase / GTP cyclohydrolase II: NWF22_21900.
6. 5-Amino-6-(1-D-ribitylamino)uracil + L-3,4-Dihydroxybutan-2-one 4-phosphate <=> 6,7-Dimethyl-8-(D-ribityl)lumazine. 5-Amino-6-(1-D-ribitylamino)uracil + L-3,4-Dihydroxybutan-2-one 4-phosphate <=> 6,7-Dimethyl-8-(D-ribityl)lumazine + 2 H2O + Orthophosphate (R04457, EC 2.5.1.78). Catalysed by 6,7-dimethyl-8-ribityllumazine synthase: ribH (NWF22_21905).
7. 6,7-Dimethyl-8-(D-ribityl)lumazine <=> Riboflavin. 2 6,7-Dimethyl-8-(D-ribityl)lumazine <=> Riboflavin + 5-Amino-6-(1-D-ribitylamino)uracil (R00066, EC 2.5.1.9). Catalysed by riboflavin synthase: NWF22_21895.
8. Riboflavin <=> FMN. ATP + Riboflavin <=> ADP + FMN (R00549, EC 2.7.1.26). Catalysed by riboflavin kinase / FMN adenylyltransferase: NWF22_20880.
9. FMN <=> FAD. ATP + FMN <=> Diphosphate + FAD (R00161, EC 2.7.7.2). Catalysed by riboflavin kinase / FMN adenylyltransferase: NWF22_20880.

Menaquinone biosynthesis, chorismate (+ polyprenyl-PP) => menaquinol (module M00116, partly present):
1. Chorismate <=> Isochorismate (R01717, EC 5.4.4.2). Catalysed by isochorismate synthase: NWF22_06600.
2. Isochorismate <=> 2-Succinyl-5-enolpyruvyl-6-hydroxy-3-cyclohexene-1-carboxylate. Isochorismate + 2-Oxoglutarate <=> 2-Succinyl-5-enolpyruvyl-6-hydroxy-3-cyclohexene-1-carboxylate + CO2 (R08165, EC 2.2.1.9). Catalysed by 2-succinyl-5-enolpyruvyl-6-hydroxy-3-cyclohexene-1-carboxylate synthase: menD (NWF22_04370).
3. 2-Succinyl-5-enolpyruvyl-6-hydroxy-3-cyclohexene-1-carboxylate <=> (1R,6R)-6-Hydroxy-2-succinylcyclohexa-2,4-diene-1-carboxylate. Reaction R08166. No gene is listed for this step.
4. (1R,6R)-6-Hydroxy-2-succinylcyclohexa-2,4-diene-1-carboxylate <=> 2-Succinylbenzoate. 2-Succinylbenzoate + H2O <=> (1R,6R)-6-Hydroxy-2-succinylcyclohexa-2,4-diene-1-carboxylate (R04031, EC 4.2.1.113). Catalysed by o-succinylbenzoate synthase: NWF22_03630.
5. 2-Succinylbenzoate <=> 2-Succinylbenzoyl-CoA. ATP + 2-Succinylbenzoate + CoA <=> AMP + Diphosphate + 2-Succinylbenzoyl-CoA (R04030, EC 6.2.1.26). Catalysed by o-succinylbenzoate---CoA ligase: menE (NWF22_04515).
6. 2-Succinylbenzoyl-CoA <=> 1,4-Dihydroxy-2-naphthoyl-CoA. 2-Succinylbenzoyl-CoA <=> 1,4-Dihydroxy-2-naphthoyl-CoA + H2O (R07263, EC 4.1.3.36). Catalysed by naphthoate synthase: NWF22_04405.
7. 1,4-Dihydroxy-2-naphthoyl-CoA <=> 1,4-Dihydroxy-2-naphthoate. 1,4-Dihydroxy-2-naphthoyl-CoA + H2O <=> 1,4-Dihydroxy-2-naphthoate + CoA (R07262, EC 3.1.2.28). Catalysed by 1,4-dihydroxy-2-naphthoyl-CoA hydrolase: NWF22_23360.
8. 1,4-Dihydroxy-2-naphthoate + all-trans-Polyprenyl diphosphate <=> Demethylmenaquinol. all-trans-Polyprenyl diphosphate + 1,4-Dihydroxy-2-naphthoate <=> Demethylmenaquinol + Diphosphate + CO2 (R10757, EC 2.5.1.74). Catalysed by 1,4-dihydroxy-2-naphthoate polyprenyltransferase: NWF22_05425.
9. Demethylmenaquinol <=> Menaquinol. Demethylmenaquinol + S-Adenosyl-L-methionine <=> Menaquinol + S-Adenosyl-L-homocysteine (R09736, EC 2.1.1.163). Catalysed by demethylmenaquinone methyltransferase / 2-methoxy-6-polyprenyl-1,4-benzoquinol methylase: NWF22_04325.

C5 isoprenoid biosynthesis, non-mevalonate pathway (module M00096, partly present):
1. D-Glyceraldehyde 3-phosphate + Pyruvate <=> 1-Deoxy-D-xylulose 5-phosphate. Pyruvate + D-Glyceraldehyde 3-phosphate <=> 1-Deoxy-D-xylulose 5-phosphate + CO2 (R05636, EC 2.2.1.7). Catalysed by 1-deoxy-D-xylulose-5-phosphate synthase: dxs (NWF22_21365).
2. 1-Deoxy-D-xylulose 5-phosphate <=> 2-C-Methyl-D-erythritol 4-phosphate. 2-C-Methyl-D-erythritol 4-phosphate + NADP+ <=> 1-Deoxy-D-xylulose 5-phosphate + NADPH + H+ (R05688, EC 1.1.1.267). Catalysed by 1-deoxy-D-xylulose-5-phosphate reductoisomerase: dxr (NWF22_20665).
3. 2-C-Methyl-D-erythritol 4-phosphate <=> 4-(Cytidine 5'-diphospho)-2-C-methyl-D-erythritol. Reaction R05633. No gene is listed for this step.
4. 4-(Cytidine 5'-diphospho)-2-C-methyl-D-erythritol <=> 2-Phospho-4-(cytidine 5'-diphospho)-2-C-methyl-D-erythritol. 4-(Cytidine 5'-diphospho)-2-C-methyl-D-erythritol + ATP <=> 2-Phospho-4-(cytidine 5'-diphospho)-2-C-methyl-D-erythritol + ADP (R05634, EC 2.7.1.148). Catalysed by 4-diphosphocytidyl-2-C-methyl-D-erythritol kinase: NWF22_18055.
5. 2-Phospho-4-(cytidine 5'-diphospho)-2-C-methyl-D-erythritol <=> 2-C-Methyl-D-erythritol 2,4-cyclodiphosphate. 2-Phospho-4-(cytidine 5'-diphospho)-2-C-methyl-D-erythritol <=> 2-C-Methyl-D-erythritol 2,4-cyclodiphosphate + CMP (R05637, EC 4.6.1.12). Catalysed by 2-C-methyl-D-erythritol 2,4-cyclodiphosphate synthase: ispF (NWF22_06115).
6. 2-C-Methyl-D-erythritol 2,4-cyclodiphosphate <=> 1-Hydroxy-2-methyl-2-butenyl 4-diphosphate. 2-C-Methyl-D-erythritol 2,4-cyclodiphosphate + 2 Reduced ferredoxin <=> 1-Hydroxy-2-methyl-2-butenyl 4-diphosphate + H2O + 2 Oxidized ferredoxin (R08689, EC 1.17.7.1). Catalysed by (E)-4-hydroxy-3-methylbut-2-enyl-diphosphate synthase: ispG (NWF22_20675). Alternatively: 1-Hydroxy-2-methyl-2-butenyl 4-diphosphate + H2O + Oxidized flavodoxin <=> 2-C-Methyl-D-erythritol 2,4-cyclodiphosphate + Reduced flavodoxin (R10859, EC 1.17.7.3). Catalysed by (E)-4-hydroxy-3-methylbut-2-enyl-diphosphate synthase: ispG.
7. 1-Hydroxy-2-methyl-2-butenyl 4-diphosphate <=> Isopentenyl diphosphate. 1-Hydroxy-2-methyl-2-butenyl 4-diphosphate + 2 Reduced ferredoxin + 2 H+ <=> Isopentenyl diphosphate + 2 Oxidized ferredoxin + H2O (R05884, EC 1.17.7.4). Catalysed by 4-hydroxy-3-methylbut-2-en-1-yl diphosphate reductase: NWF22_18710.
8. Isopentenyl diphosphate <=> Dimethylallyl diphosphate (R01123, EC 5.3.3.2). Catalysed by isopentenyl-diphosphate Delta-isomerase: idi (NWF22_11835).

Lysine biosynthesis, DAP aminotransferase pathway, aspartate => lysine (module M00527, partly present):
1. L-Aspartate <=> 4-Phospho-L-aspartate. Reaction R00480 (NWF22_08415), as in step 1 of module M00018.
2. 4-Phospho-L-aspartate <=> L-Aspartate 4-semialdehyde. Reaction R02291 (NWF22_08410), as in step 2 of module M00018.
3. L-Aspartate 4-semialdehyde <=> (2S,4S)-4-Hydroxy-2,3,4,5-tetrahydrodipicolinate. L-Aspartate 4-semialdehyde + Pyruvate <=> (2S,4S)-4-Hydroxy-2,3,4,5-tetrahydrodipicolinate + H2O (R10147, EC 4.3.3.7). Catalysed by 4-hydroxy-tetrahydrodipicolinate synthase: dapA (NWF22_21025).
4. (2S,4S)-4-Hydroxy-2,3,4,5-tetrahydrodipicolinate <=> 2,3,4,5-Tetrahydrodipicolinate. 2,3,4,5-Tetrahydrodipicolinate + NAD+ + H2O <=> (2S,4S)-4-Hydroxy-2,3,4,5-tetrahydrodipicolinate + NADH + H+ (R04198, EC 1.17.1.8). Catalysed by 4-hydroxy-tetrahydrodipicolinate reductase: NWF22_12210, dapB (NWF22_20915). Alternatively: 2,3,4,5-Tetrahydrodipicolinate + NADP+ + H2O <=> (2S,4S)-4-Hydroxy-2,3,4,5-tetrahydrodipicolinate + NADPH + H+ (R04199, EC 1.17.1.8). Catalysed by 4-hydroxy-tetrahydrodipicolinate reductase: NWF22_12210, dapB.
5. 2,3,4,5-Tetrahydrodipicolinate <=> LL-2,6-Diaminoheptanedioate. Reaction R07613. No gene is listed for this step.
6. LL-2,6-Diaminoheptanedioate <=> meso-2,6-Diaminoheptanedioate (R02735, EC 5.1.1.7). Catalysed by diaminopimelate epimerase: dapF (NWF22_21150).
7. meso-2,6-Diaminoheptanedioate <=> L-Lysine. meso-2,6-Diaminoheptanedioate <=> L-Lysine + CO2 (R00451, EC 4.1.1.20). Catalysed by diaminopimelate decarboxylase: lysA (NWF22_19575).

Tryptophan biosynthesis, chorismate => tryptophan (module M00023, partly present):
1. Chorismate <=> Anthranilate. Chorismate + Ammonia <=> Anthranilate + Pyruvate + H2O (R00985, EC 4.1.3.27). Catalysed by anthranilate synthase component I: NWF22_24255. Alternatively: Chorismate + L-Glutamine <=> Anthranilate + Pyruvate + L-Glutamate (R00986, EC 4.1.3.27). Catalysed by anthranilate synthase component I: NWF22_24255.
2. Anthranilate <=> N-(5-Phospho-D-ribosyl)anthranilate. N-(5-Phospho-D-ribosyl)anthranilate + Diphosphate <=> Anthranilate + 5-Phospho-alpha-D-ribose 1-diphosphate (R01073, EC 2.4.2.18). Catalysed by anthranilate phosphoribosyltransferase: trpD (NWF22_00310).
3. N-(5-Phospho-D-ribosyl)anthranilate <=> 1-(2-Carboxyphenylamino)-1-deoxy-D-ribulose 5-phosphate (R03509, EC 5.3.1.24). Catalysed by phosphoribosyl isomerase A: priA.
4. 1-(2-Carboxyphenylamino)-1-deoxy-D-ribulose 5-phosphate <=> Indoleglycerol phosphate. 1-(2-Carboxyphenylamino)-1-deoxy-D-ribulose 5-phosphate <=> Indoleglycerol phosphate + CO2 + H2O (R03508, EC 4.1.1.48). Catalysed by indole-3-glycerol phosphate synthase: trpC (NWF22_24245).
5. Indoleglycerol phosphate <=> L-Tryptophan. L-Serine + Indoleglycerol phosphate <=> L-Tryptophan + D-Glyceraldehyde 3-phosphate + H2O (R02722, EC 4.2.1.20). Catalysed by tryptophan synthase alpha chain: trpA (NWF22_24235); tryptophan synthase beta chain: trpB (NWF22_24240); tryptophan synthase beta chain: NWF22_08655.

Trehalose biosynthesis, D-glucose-1P => trehalose (module M00565, partly present):
1. D-Glucose 1-phosphate <=> ADP-glucose. ATP + D-Glucose 1-phosphate <=> Diphosphate + ADP-glucose (R00948, EC 2.7.7.27). Catalysed by glucose-1-phosphate adenylyltransferase: glgC (NWF22_01515).
2. ADP-glucose <=> Amylose. Reaction R02421. No gene is listed for this step.
3. Amylose <=> Starch (R02110, EC 2.4.1.18). Catalysed by 1,4-alpha-glucan branching enzyme: glgB (NWF22_19830); 1,4-alpha-glucan branching enzyme: NWF22_01325.
4. Starch <=> Maltodextrin. Starch + n H2O <=> (n+1) Maltodextrin (R11261, EC 3.2.1.68). Catalysed by isoamylase: glgX (NWF22_21490), glgX (NWF22_24380).
5. Maltodextrin <=> 1-alpha-D-[(1->4)-alpha-D-Glucosyl](n-1)-alpha-D-glucopyranoside (R01824, EC 5.4.99.15). Catalysed by (1->4)-alpha-D-glucan 1-alpha-D-glucosylmutase: treY (NWF22_24385).
6. 1-alpha-D-[(1->4)-alpha-D-Glucosyl](n-1)-alpha-D-glucopyranoside <=> alpha,alpha-Trehalose. 1-alpha-D-[(1->4)-alpha-D-Glucosyl](n-1)-alpha-D-glucopyranoside + H2O <=> alpha,alpha-Trehalose + Maltodextrin (R11256, EC 3.2.1.141). Catalysed by maltooligosyltrehalose trehalohydrolase: treZ (NWF22_24435).

Ornithine-ammonia cycle (module M00978, partly present):
1. Ammonia <=> L-Glutamine. ATP + L-Glutamate + Ammonia <=> ADP + Orthophosphate + L-Glutamine (R00253, EC 6.3.1.2). Catalysed by glutamine synthetase: glnA (NWF22_00440), glnA (NWF22_00470), NWF22_04060, NWF22_05490, glnT (NWF22_12140), NWF22_17280.
2. L-Glutamine <=> Carbamoyl phosphate. 2 ATP + L-Glutamine + HCO3- + H2O <=> 2 ADP + Orthophosphate + L-Glutamate + Carbamoyl phosphate (R00575, EC 6.3.5.5). Catalysed by carbamoyl-phosphate synthase large subunit: carB (NWF22_21835); carbamoyl-phosphate synthase small subunit: carA (NWF22_21830).
3. Carbamoyl phosphate <=> L-Citrulline. Carbamoyl phosphate + L-Ornithine <=> Orthophosphate + L-Citrulline (R01398, EC 2.1.3.3). Catalysed by ornithine carbamoyltransferase: argF (NWF22_23755).
4. L-Citrulline <=> N-(L-Arginino)succinate. ATP + L-Citrulline + L-Aspartate <=> AMP + Diphosphate + N-(L-Arginino)succinate (R01954, EC 6.3.4.5). Catalysed by argininosuccinate synthase: NWF22_23745.
5. N-(L-Arginino)succinate <=> L-Arginine. N-(L-Arginino)succinate <=> Fumarate + L-Arginine (R01086, EC 4.3.2.1). Catalysed by argininosuccinate lyase: argH (NWF22_23740).
6. L-Arginine <=> CO2 + Ammonia. Reaction R13308. No gene is listed for this step.

Pantothenate biosynthesis, valine/L-aspartate => pantothenate (module M00119, partly present):
1. L-Valine <=> 3-Methyl-2-oxobutanoic acid. Reaction R01214 (NWF22_00395), as in step 5 of module M00019.
2. 3-Methyl-2-oxobutanoic acid <=> 2-Dehydropantoate. 5,10-Methylenetetrahydrofolate + 3-Methyl-2-oxobutanoic acid + H2O <=> Tetrahydrofolate + 2-Dehydropantoate (R01226, EC 2.1.2.11). Catalysed by 3-methyl-2-oxobutanoate hydroxymethyltransferase: panB (NWF22_00480).
3. 2-Dehydropantoate <=> (R)-Pantoate. Reaction R02472. No gene is listed for this step.
4. New starting compound: L-Aspartate <=> beta-Alanine. L-Aspartate <=> beta-Alanine + CO2 (R00489, EC 4.1.1.11, 4.1.1.15). Catalysed by aspartate 1-decarboxylase: NWF22_06505; glutamate decarboxylase: NWF22_02095.
5. (R)-Pantoate + beta-Alanine <=> Pantothenate. ATP + (R)-Pantoate + beta-Alanine <=> AMP + Diphosphate + Pantothenate (R02473, EC 6.3.2.1). Catalysed by pantoate--beta-alanine ligase: panC (NWF22_06510).

Phenylalanine biosynthesis, chorismate => phenylpyruvate => phenylalanine (module M00024, partly present):
1. Chorismate <=> Prephenate (R01715, EC 5.4.99.5). Catalysed by chorismate mutase: NWF22_17395.
